Path2Models BMID000000140730: Glycine, serine and threonine metabolism
Organism: Staphylococcus aureus (strain ED98)
24 reactions and 30 genes.
The model assigns no subsystems; reactions are grouped by the KEGG pathway of their KEGG reaction, so a group may be only a fragment of its pathway. Arrows are two-way because the pipeline did not curate directions.

- H(+) + NADH(2-) + 3-phospho-hydroxypyruvate <-> 3-phospho-D-glycerate + NAD(+) in the intracellular. 3-Phospho-D-glycerate:NAD+ 2-oxidoreductase (EC 1.1.1.95), encoded by SAAV_1734.
- 3-phospho-D-glycerate <-> 2-phospho-D-glycerate in the intracellular. 2-Phospho-D-glycerate 2,3-phosphomutase (EC 5.4.2.1, 5.4.2.4), encoded by SAAV_0343 or SAAV_0741 or SAAV_0771 or SAAV_2482.
- H(+) + 3-phospho-D-glycerate + ADP <-> D-glycerate + ATP in the intracellular. ATP:(R)-glycerate 3-phosphotransferase (EC 2.7.1.31), encoded by SAAV_0704 or SAAV_2498.
- H(+) + NADH(2-) + L-aspartate 4-semialdehyde <-> L-homoserine zwitterion + NAD(+) in the intracellular. L-Homoserine:NAD+ oxidoreductase (EC 1.1.1.3), encoded by SAAV_1308.
- H(+) + O-phosphonato-L-homoserine(2-) + ADP <-> ATP + L-homoserine zwitterion in the intracellular. ATP:L-homoserine O-phosphotransferase (EC 2.7.1.39), encoded by SAAV_1310.
- H(+) + L-aspartate 4-semialdehyde + NADPH <-> L-homoserine zwitterion + NADP(+) in the intracellular. L-homoserine:NADP+ oxidoreductase (EC 1.1.1.3), encoded by SAAV_1308.
- H(+) + 4-phosphonato-L-aspartic acid(2-) + NADPH <-> L-aspartate 4-semialdehyde + NADP(+) + phosphate in the intracellular. L-Aspartate-4-semialdehyde:NADP+ oxidoreductase (phosphorylating) (EC 1.2.1.11), encoded by SAAV_1377.
- H(+) + betaine aldehyde + NADPH <-> NADP(+) + choline in the intracellular. R08558 (EC 1.1.1.-, 1.1.1.1), encoded by SAAV_2678.
- choline + an oxidized electron acceptor <-> AH2 + betaine aldehyde in the intracellular. choline:acceptor 1-oxidoreductase (EC 1.1.99.1), encoded by SAAV_2678.
- H(+) + NADH(2-) + betaine aldehyde <-> NAD(+) + choline in the intracellular. R08557 (EC 1.1.1.-, 1.1.1.1, 1.1.99.1), encoded by SAAV_2678.
- H(+) + NADH(2-) + lipoylprotein <-> dihydrolipoylprotein + NAD(+) in the intracellular. dihydrolipoylprotein:NAD+ oxidoreductase (EC 1.8.1.4), encoded by SAAV_1061 or SAAV_1511.
- NH4(+) + dihydrolipoylprotein + (6R)-5,10-methylenetetrahydrofolate <-> (6S)-5,6,7,8-tetrahydrofolate + S(8)-aminomethyldihydrolipoylprotein in the intracellular. S-aminomethyldihydrolipoylprotein:(6S)-tetrahydrofolate aminomethyltransferase (ammonia-forming) (EC 2.1.2.10), encoded by SAAV_1529 or SAAV_2168.
- CO(2) + S(8)-aminomethyldihydrolipoylprotein <-> glycine + lipoylprotein in the intracellular. glycine:lipoylprotein oxidoreductase (decarboxylating and acceptor-aminomethylating) (EC 1.4.4.2), encoded by SAAV_1527 or SAAV_1528.
- glycine + acetaldehyde <-> L-allothreonine zwitterion in the intracellular. L-Allothreonine acetaldehyde-lyase (EC 4.1.2.48, 4.1.2.49, 4.1.2.5), encoded by SAAV_1295.
- (6R)-5,10-methylenetetrahydrofolate + H2O + glycine <-> L-serine + (6S)-5,6,7,8-tetrahydrofolate in the intracellular. 5,10-Methylenetetrahydrofolate:glycine hydroxymethyltransferase (EC 2.1.2.1), encoded by SAAV_2168 or SAAV_1529.
- NH4(+) + pyruvate <-> L-serine in the intracellular. L-serine ammonia-lyase (EC 4.2.1.13, 4.3.1.15, 4.3.1.17, 4.3.1.19), encoded by SAAV_2596 or SAAV_2597 or SAAV_1422 or SAAV_2109.
- H2O + D-glyceraldehyde 3-phosphate + L-tryptophan zwitterion <-> L-serine + (1S,2R)-1-C-(indol-3-yl)glycerol 3-phosphate(2-) in the intracellular. L-serine hydro-lyase [adding 1-C-(indol-3-yl)glycerol 3-phosphate; L-tryptophan and glyceraldehyde-3-phosphate-forming] (EC 4.2.1.20), encoded by SAAV_1354 or SAAV_1355.
- L-serine + glyoxylate <-> glycine + 3-hydroxypyruvate in the intracellular. L-Serine:glyoxylate aminotransferase (EC 2.6.1.45), encoded by SAAV_2168.
- glycine + acetaldehyde <-> L-threonine zwitterion in the intracellular. L-threonine acetaldehyde-lyase (glycine-forming) (EC 4.1.2.48, 4.1.2.5), encoded by SAAV_1295.
- NH4(+) + 2-oxobutanoate <-> L-threonine zwitterion in the intracellular. L-threonine ammonia-lyase (2-oxobutanoate-forming) (EC 4.3.1.19), encoded by SAAV_1422 or SAAV_2109.
- O-phosphonato-L-homoserine(2-) + H2O <-> L-threonine zwitterion + phosphate in the intracellular. O-phospho-L-homoserine phosphate-lyase (adding water;L-threonine-forming) (EC 4.2.3.1, 4.2.99.2), encoded by SAAV_1309.
- H(+) + CoA + L-2-amino-3-oxobutanoate <-> acetyl-CoA(4-) + glycine in the intracellular. Acetyl-CoA:glycine C-acetyltransferase (EC 2.3.1.29, 2.3.1.37), encoded by SAAV_0513.
- ATP + L-aspartate(1-) <-> 4-phosphonato-L-aspartic acid(2-) + ADP in the intracellular. ATP:L-aspartate 4-phosphotransferase (EC 2.7.2.4), encoded by SAAV_1306 or SAAV_1376.
- homocysteine zwitterion + betaine <-> N,N-dimethylglycine zwitterion + L-methionine zwitterion in the intracellular. Trimethylaminoacetate:L-homosysteine S-methyltransferase (EC 2.1.1.5), encoded by SAAV_0324 or SAAV_0325.

Genes: SAAV_0343, SAAV_0741, SAAV_0771, SAAV_2482, SAAV_2678, SAAV_0704, SAAV_2498, SAAV_1734, SAAV_1295, SAAV_1306, SAAV_1376, SAAV_2168, SAAV_1529, SAAV_1422, SAAV_2109, SAAV_1309, SAAV_0513, SAAV_1377, SAAV_2596, SAAV_2597, SAAV_1310, SAAV_1527, SAAV_1528, SAAV_1308, SAAV_1061, SAAV_1511, SAAV_1354, SAAV_1355, SAAV_0324, SAAV_0325